Beta-alanine metabolism in Enterococcus faecium LCT EF258
Subsystem of AGORA2 Enterococcus faecium LCT EF258, a genome-scale metabolic model of Enterococcus faecium LCT EF258, version 2.01. It holds 4 reactions and 11 genes.

1. Aminobutyraldehyde Dehydrogenase, EC 1.2.1.-, 1.2.1.19, 1.2.1.3
   4-Aminobutanal + H2O + NAD+ => 4-Aminobutanoate + 2 H+ + NADH  (cytosol)
   Genes: WP_002291401.1 or D449_RS0103035

2. beta-Alanyl-N(pai)-methyl-L-histidine hydrolase
   Anserine + H2O <=> 3-Methylhistidine + beta-alanine  (cytosol)
   Genes: WP_002335986.1

3. N-(D-1-carboxyethyl)-beta-alanine:NAD+ oxidoreductase(beta-alanine-forming)
   beta-Alanopine + H2O + NAD+ <=> beta-alanine + H+ + NADH + Pyruvate  (cytosol)
   Genes: WP_002329360.1 or D449_RS0100940 or D449_RS0105920 or WP_002290193.1 or D449_RS0108535 or WP_002329440.1

4. N-Acetyl-beta-alanine amidohydrolase
   H2O + N-Acetyl-beta-alanine <=> Acetate + beta-alanine  (cytosol)
   Genes: WP_002292705.1 or D449_RS0106190